AGORA2 Acinetobacter baumannii NIPH 528: Biotin metabolism
Organism: Acinetobacter baumannii NIPH 528
15 reactions and 7 genes.

1. 8-amino-7-oxononanoate synthase (AOXSr), EC 2.3.1.47
   L-alanine + H+ + Pimeloyl-CoA ⇌ 8-Amino-7-oxononanoate + CO2 + CoA  (cytosol)

2. adenosylmethionine-8-amino-7-oxononanoate transaminase (AMAOTr), EC 2.6.1.62
   8-Amino-7-oxononanoate + S-Adenosyl-L-methionine ⇌ S-Adenosyl-4-methylthio-2-oxobutanoate + 7,8-Diaminononanoate  (cytosol)
   Genes: 1217636.3.774.peg

3. dethiobiotin synthase (DBTS), EC 6.3.3.3
   ATP + CO2 + 7,8-Diaminononanoate → ADP + Dethiobiotin + 3 H+ + phosphate  (cytosol)
   Genes: 1217636.3.777.peg

4. Biotin synthase (BTS4), EC 2.8.1.6
   S-Adenosyl-L-methionine + Dethiobiotin + Sulfur → Biotin + 5-Deoxyadenosine + H+ + L-methionine  (cytosol)
   Genes: 1217636.3.1597.peg

5. biotin-carboxyl-carrier-protein:carbon-dioxide ligase (ADP-forming) (BTNCLi)
   Holocarboxylase (biotin covalent bound to Lys residue of apoC) + ATP + Bicarbonate → ADP + Carboxybiotin-carboxyl-carrier protein + H+ + phosphate  (cytosol)
   Genes: (F916_RS10720 or F916_RS14910) and (F916_RS10720 or F916_RS14905) and unknown genes

6. Malonyl-CoA methyltransferase BioC (MALCOAMT), EC 2.1.1.197
   S-Adenosyl-L-methionine + Malonyl-CoA → S-Adenosyl-L-homocysteine + Malonyl-CoA methyl ester  (cytosol)

7. Malonyl-CoA condensation catalyzed by FabH (MALCOACD)
   H+ + Malonyl-[acyl-carrier protein] + Malonyl-CoA methyl ester → 3-ketoglutaryl-ACP methyl ester + CO2 + CoA  (cytosol)

8. 3-ketoacyl-ACP-reductase (FabG) (3OAACPR1)
   3-ketoglutaryl-ACP methyl ester + H+ + NADPH → 3-hydroxyglutaryl-ACP methyl ester + NADP+  (cytosol)

9. 3-hydroxyacyl-ACP-dehydratase (FabZ) (3HACPR1)
   3-hydroxyglutaryl-ACP methyl ester → Enoylglutaryl-ACP methyl ester + H2O  (cytosol)

10. Enoyl-ACP-reductase (FabI) (EACPR1)
   Enoylglutaryl-ACP methyl ester + H+ + NADPH → Glutaryl-ACP methyl ester + NADP+  (cytosol)

11. Glutaryl-ACP condensation catalyzed by FabB or FabF (GACPCD)
   Glutaryl-ACP methyl ester + H+ + Malonyl-[acyl-carrier protein] → 3-ketopimeloyl-ACP methyl ester + acyl carrier protein + CO2  (cytosol)

12. 3-ketoacyl-ACP-reductase (FabG) (3OAACPR2)
   3-ketopimeloyl-ACP methyl ester + H+ + NADPH → 3-hydroxypimeloyl-ACP methyl ester + NADP+  (cytosol)

13. 3-hydroxyacyl-ACP-dehydratase (FabZ) (3HACPR2)
   3-hydroxypimeloyl-ACP methyl ester → Enoylpimeloyl-ACP methyl ester + H2O  (cytosol)

14. Enoyl-ACP-reductase (FabI) (EACPR2)
   Enoylpimeloyl-ACP methyl ester + H+ + NADPH → NADP+ + Pimeloyl-ACP methyl ester  (cytosol)

15. Cleavage of ester from pimeloyl-ACP methyl ester (BioH) (PMACPME), EC 3.1.1.85
   H2O + Pimeloyl-ACP methyl ester → H+ + methanol + Pimeloyl-ACP  (cytosol)
   Genes: 1217636.3.773_6.peg